# Propanoate metabolism - Salinibacterium sp. UTAS2018
KEGG pathway sala00640
Organism: Salinibacterium sp. UTAS2018 (Prokaryotes > Bacteria > Actinomycetota > Salinibacterium)
The steps and any description are KEGG's general ones. This genome's genes are matched to them by orthology.
Only part of this genome's gene assignments is listed here.
Class: Metabolism > Carbohydrate metabolism

[Reactions]
Propanoyl-CoA <=> Propenoyl-CoA. Propanoyl-CoA + Oxygen <=> Propenoyl-CoA + Hydrogen peroxide (R12356, EC 1.3.3.6). Catalysed by acyl-CoA oxidase: ESZ53_07945.
3-Oxopropanoate => Acetyl-CoA. 3-Oxopropanoate + CoA + NAD+ <=> Acetyl-CoA + CO2 + NADH + H+ (R00705, EC 1.2.1.18, 1.2.1.27). Catalysed by malonate-semialdehyde dehydrogenase (acetylating) / methylmalonate-semialdehyde dehydrogenase: ESZ53_13365.
3-Oxopropanoate => Acetyl-CoA. 3-Oxopropanoate + CoA + NADP+ <=> Acetyl-CoA + CO2 + NADPH + H+ (R00706, EC 1.2.1.18). Catalysed by malonate-semialdehyde dehydrogenase (acetylating) / methylmalonate-semialdehyde dehydrogenase: ESZ53_13365.
Propanoyl-CoA => (S)-Methylmalonyl-CoA. ATP + Propanoyl-CoA + HCO3- <=> ADP + Orthophosphate + (S)-Methylmalonyl-CoA (R01859, EC 6.4.1.3). Catalysed by acetyl-CoA/propionyl-CoA/long-chain acyl-CoA carboxylase, biotin carboxylase, biotin carboxyl carrier protein: ESZ53_05920; propionyl-CoA/long-chain acyl-CoA carboxylase carboxyl transferase subunit: ESZ53_05885.
2-Methylcitrate => (Z)-But-2-ene-1,2,3-tricarboxylate. 2-Methylcitrate <=> (Z)-But-2-ene-1,2,3-tricarboxylate + H2O (R04424, EC 4.2.1.79). Catalysed by 2-methylcitrate dehydratase: ESZ53_12865.
(Z)-But-2-ene-1,2,3-tricarboxylate <=> (2S,3R)-3-Hydroxybutane-1,2,3-tricarboxylate. (2S,3R)-3-Hydroxybutane-1,2,3-tricarboxylate <=> (Z)-But-2-ene-1,2,3-tricarboxylate + H2O (R04425, EC 4.2.1.99). Catalysed by aconitate hydratase A / 2-methylisocitrate dehydratase: acnA (ESZ53_03210).
(2S,3R)-3-Hydroxybutane-1,2,3-tricarboxylate <=> Succinate. (2S,3R)-3-Hydroxybutane-1,2,3-tricarboxylate <=> Pyruvate + Succinate (R00409, EC 4.1.3.30). Catalysed by isocitrate/methylisocitrate lyase: aceA (ESZ53_03480); methylisocitrate lyase: prpB (ESZ53_12870).
Propanoyl-CoA <=> Propionyladenylate. Propionyladenylate + CoA <=> AMP + Propanoyl-CoA (R00926, EC 6.2.1.1, 6.2.1.17). Catalysed by acetyl-CoA synthetase: acs (ESZ53_12310); propionyl-CoA synthetase: prpE (ESZ53_05935).
Propionyladenylate <=> Propanoate. ATP + Propanoate <=> Diphosphate + Propionyladenylate (R01354, EC 6.2.1.1, 6.2.1.17). Catalysed by acetyl-CoA synthetase: acs; propionyl-CoA synthetase: prpE.
Propanoyl phosphate <=> Propanoyl-CoA. Propanoyl-CoA + Orthophosphate <=> Propanoyl phosphate + CoA (R00921, EC 2.3.1.8). Catalysed by phosphate acetyltransferase: ESZ53_12185.
Thiamin diphosphate + 2-Oxobutanoate => 2-(alpha-Hydroxypropyl)thiamine diphosphate. 2-Oxobutanoate + Thiamin diphosphate <=> 2-(alpha-Hydroxypropyl)thiamine diphosphate + CO2 (R10996, EC 1.2.4.4). Catalysed by 2-oxoisovalerate dehydrogenase E1 component subunit alpha: pdhA (ESZ53_04475), ESZ53_09435; 2-oxoisovalerate dehydrogenase E1 component subunit beta: ESZ53_04470, ESZ53_09430.
2-(alpha-Hydroxypropyl)thiamine diphosphate + Enzyme N6-(lipoyl)lysine <=> Enzyme N6-(S-propyldihydrolipoyl)lysine + Thiamin diphosphate (R10997, EC 1.2.4.4). Catalysed by 2-oxoisovalerate dehydrogenase E1 component subunit alpha: pdhA, ESZ53_09435; 2-oxoisovalerate dehydrogenase E1 component subunit beta: ESZ53_04470, ESZ53_09430.
Enzyme N6-(S-propyldihydrolipoyl)lysine => Enzyme N6-(dihydrolipoyl)lysine + Propanoyl-CoA. Propanoyl-CoA + Enzyme N6-(dihydrolipoyl)lysine <=> CoA + Enzyme N6-(S-propyldihydrolipoyl)lysine (R10998, EC 2.3.1.168). Catalysed by 2-oxoisovalerate dehydrogenase E2 component (dihydrolipoyl transacylase): ESZ53_04465, ESZ53_09425.
Enzyme N6-(dihydrolipoyl)lysine => Enzyme N6-(lipoyl)lysine. Enzyme N6-(dihydrolipoyl)lysine + NAD+ <=> Enzyme N6-(lipoyl)lysine + NADH + H+ (R07618, EC 1.8.1.4). Catalysed by dihydrolipoyl dehydrogenase: lpdA (ESZ53_03290).
Propanoate <=> Propanoyl phosphate. ATP + Propanoate <=> ADP + Propanoyl phosphate (R01353, EC 2.7.2.1). Catalysed by acetate kinase: ESZ53_12190.
Propenoyl-CoA => Propanoyl-CoA. Propanoyl-CoA + NADP+ <=> Propenoyl-CoA + NADPH + H+ (R00919, EC 1.3.1.-). Catalysed by acrylyl-CoA reductase (NADPH): ESZ53_09995.
beta-Alanine <=> 3-Oxopropanoate. beta-Alanine + 2-Oxoglutarate <=> 3-Oxopropanoate + L-Glutamate (R00908, EC 2.6.1.19). Catalysed by 4-aminobutyrate aminotransferase / (S)-3-amino-2-methylpropionate transaminase / 5-aminovalerate transaminase: gabT (ESZ53_08730).
Acetyl-CoA => Malonyl-CoA. ATP + Acetyl-CoA + HCO3- <=> ADP + Orthophosphate + Malonyl-CoA (R00742, EC 6.4.1.2). Catalysed by acetyl-CoA/propionyl-CoA/long-chain acyl-CoA carboxylase, biotin carboxylase, biotin carboxyl carrier protein: ESZ53_05920.
(S)-Methylmalonate semialdehyde => Propanoyl-CoA. (S)-Methylmalonate semialdehyde + CoA + NAD+ <=> Propanoyl-CoA + CO2 + NADH + H+ (R00935, EC 1.2.1.27). Catalysed by malonate-semialdehyde dehydrogenase (acetylating) / methylmalonate-semialdehyde dehydrogenase: ESZ53_13365.
Succinate <=> Succinyl-CoA. ATP + Succinate + CoA <=> ADP + Orthophosphate + Succinyl-CoA (R00405, EC 6.2.1.5). Catalysed by succinyl-CoA synthetase alpha subunit: sucD (ESZ53_06825); succinyl-CoA synthetase beta subunit: ESZ53_06830.
2-Hydroxybutanoic acid <=> 2-Oxobutanoate. 2-Hydroxybutanoic acid + NAD+ <=> 2-Oxobutanoate + NADH + H+ (R01000, EC 1.1.1.27). Catalysed by L-lactate dehydrogenase: ESZ53_13710.

[Modules complete in this genome]
Methylcitrate cycle (M00982)
